# Biosynthesis of cofactors - Limimaricola variabilis (part 1 of 2)
KEGG pathway lvr01240
Organism: Limimaricola variabilis (Prokaryotes > Bacteria > Alphaproteobacteria > Limimaricola)
Genes are placed on KEGG's reference pathway by orthology. The organism may not use every step.
Class: Pathway map

Pimeloyl-ACP biosynthesis, BioC-BioH pathway, malonyl-ACP => pimeloyl-ACP (module M00572, complete in this genome)
(1) Malonyl-[acyl-carrier protein] => Malonyl-[acp] methyl ester. S-Adenosyl-L-methionine + Malonyl-[acyl-carrier protein] <=> S-Adenosyl-L-homocysteine + Malonyl-[acp] methyl ester (R09543, EC 2.1.1.197). Catalysed by malonyl-CoA O-methyltransferase: T8T21_04155.
(2) Malonyl-[acp] methyl ester => 3-Ketoglutaryl-[acp] methyl ester. Malonyl-[acp] methyl ester + Malonyl-[acyl-carrier protein] <=> 3-Ketoglutaryl-[acp] methyl ester + CO2 + Acyl-carrier protein (R10115, EC 2.3.1.179, 2.3.1.41). Catalysed by 3-oxoacyl-[acyl-carrier-protein] synthase I: fabB (T8T21_15540); 3-oxoacyl-[acyl-carrier-protein] synthase II: fabF (T8T21_02770).
(3) 3-Ketoglutaryl-[acp] methyl ester => 3-Hydroxyglutaryl-[acp] methyl ester. 3-Ketoglutaryl-[acp] methyl ester + NADPH + H+ <=> 3-Hydroxyglutaryl-[acp] methyl ester + NADP+ (R10116, EC 1.1.1.100). Catalysed by 3-oxoacyl-[acyl-carrier protein] reductase: T8T21_02600, fabG (T8T21_02755), T8T21_06235.
(4) 3-Hydroxyglutaryl-[acp] methyl ester => Enoylglutaryl-[acp] methyl ester. 3-Hydroxyglutaryl-[acp] methyl ester <=> Enoylglutaryl-[acp] methyl ester + H2O (R10117, EC 4.2.1.59). Catalysed by 3-hydroxyacyl-[acyl-carrier-protein] dehydratase: fabZ (T8T21_04600).
(5) Enoylglutaryl-[acp] methyl ester => Glutaryl-[acp] methyl ester. Enoylglutaryl-[acp] methyl ester + NADPH + H+ <=> Glutaryl-[acp] methyl ester + NADP+ (R10118, EC 1.3.1.10). Catalysed by enoyl-[acyl-carrier protein] reductase I: fabI (T8T21_01315), T8T21_15535.
(6) Glutaryl-[acp] methyl ester => 3-Ketopimeloyl-[acp] methyl ester. Glutaryl-[acp] methyl ester + Malonyl-[acyl-carrier protein] <=> 3-Ketopimeloyl-[acp] methyl ester + CO2 + Acyl-carrier protein (R10119, EC 2.3.1.179, 2.3.1.41). Catalysed by 3-oxoacyl-[acyl-carrier-protein] synthase I: fabB; 3-oxoacyl-[acyl-carrier-protein] synthase II: fabF.
(7) 3-Ketopimeloyl-[acp] methyl ester => 3-Hydroxypimeloyl-[acp] methyl ester. 3-Ketopimeloyl-[acp] methyl ester + NADPH + H+ <=> 3-Hydroxypimeloyl-[acp] methyl ester + NADP+ (R10120, EC 1.1.1.100). Catalysed by 3-oxoacyl-[acyl-carrier protein] reductase: T8T21_02600, fabG, T8T21_06235.
(8) 3-Hydroxypimeloyl-[acp] methyl ester => Enoylpimeloyl-[acp] methyl ester. 3-Hydroxypimeloyl-[acp] methyl ester <=> Enoylpimeloyl-[acp] methyl ester + H2O (R10121, EC 4.2.1.59). Catalysed by 3-hydroxyacyl-[acyl-carrier-protein] dehydratase: fabZ.
(9) Enoylpimeloyl-[acp] methyl ester => Pimeloyl-[acyl-carrier protein] methyl ester. Enoylpimeloyl-[acp] methyl ester + NADPH + H+ <=> Pimeloyl-[acyl-carrier protein] methyl ester + NADP+ (R10122, EC 1.3.1.10). Catalysed by enoyl-[acyl-carrier protein] reductase I: fabI, T8T21_15535.
(10) Pimeloyl-[acyl-carrier protein] methyl ester => Pimeloyl-[acyl-carrier protein]. Pimeloyl-[acyl-carrier protein] methyl ester + H2O <=> Pimeloyl-[acyl-carrier protein] + Methanol (R09725, EC 3.1.1.85). Catalysed by pimeloyl-[acyl-carrier protein] methyl ester esterase: T8T21_04160.

Pyrimidine ribonucleotide biosynthesis, UMP => UDP/UTP,CDP/CTP (module M00052, complete in this genome)
(1) UMP <=> UDP. ATP + UMP <=> ADP + UDP (R00158, EC 2.7.4.22). Catalysed by uridylate kinase: pyrH (T8T21_04640).
(2) UDP <=> UTP. ATP + UDP <=> ADP + UTP (R00156, EC 2.7.4.6). Catalysed by nucleoside-diphosphate kinase: ndk (T8T21_03255).
(3) UTP => CTP. ATP + UTP + Ammonia <=> ADP + Orthophosphate + CTP (R00571, EC 6.3.4.2). Catalysed by CTP synthase: T8T21_08800. Alternatively: ATP + UTP + L-Glutamine + H2O <=> ADP + Orthophosphate + CTP + L-Glutamate (R00573, EC 6.3.4.2). Catalysed by CTP synthase: T8T21_08800.
(4) CTP <=> CDP. ATP + CDP <=> ADP + CTP (R00570, EC 2.7.4.6). Catalysed by nucleoside-diphosphate kinase: ndk.

NAD biosynthesis, aspartate => quinolinate => NAD (module M00115, complete in this genome)
(1) L-Aspartate => Iminoaspartate. L-Aspartate + Oxygen <=> Iminoaspartate + Hydrogen peroxide (R00481, EC 1.4.3.16). Catalysed by L-aspartate oxidase: T8T21_00460.
(2) Iminoaspartate => Quinolinate. Quinolinate + 2 H2O + Orthophosphate <=> Iminoaspartate + Glycerone phosphate (R04292, EC 2.5.1.72). Catalysed by quinolinate synthase: nadA (T8T21_00455).
(3) Quinolinate => Nicotinate D-ribonucleotide. Nicotinate D-ribonucleotide + Diphosphate + CO2 <=> Quinolinate + 5-Phospho-alpha-D-ribose 1-diphosphate (R03348, EC 2.4.2.19). Catalysed by nicotinate-nucleotide pyrophosphorylase (carboxylating): nadC (T8T21_00465), nadC (T8T21_19405).
(4) Nicotinate D-ribonucleotide => Deamino-NAD+. ATP + Nicotinate D-ribonucleotide <=> Diphosphate + Deamino-NAD+ (R03005, EC 2.7.7.18). Catalysed by nicotinate-nucleotide adenylyltransferase: T8T21_15340.
(5) Deamino-NAD+ => NAD+. ATP + Deamino-NAD+ + L-Glutamine + H2O <=> AMP + Diphosphate + NAD+ + L-Glutamate (R00257, EC 6.3.5.1). Catalysed by NAD+ synthase (glutamine-hydrolysing): T8T21_01350.

Coenzyme A biosynthesis, pantothenate => CoA (module M00120, complete in this genome)
(1) Pantothenate => D-4'-Phosphopantothenate. ATP + Pantothenate <=> ADP + D-4'-Phosphopantothenate (R03018, EC 2.7.1.33). Catalysed by type III pantothenate kinase: T8T21_06275.
(2) D-4'-Phosphopantothenate => (R)-4'-Phosphopantothenoyl-L-cysteine. CTP + D-4'-Phosphopantothenate + L-Cysteine <=> CMP + Diphosphate + (R)-4'-Phosphopantothenoyl-L-cysteine (R04231, EC 6.3.2.5). Catalysed by phosphopantothenoylcysteine decarboxylase / phosphopantothenate---cysteine ligase: coaBC (T8T21_09245).
(3) (R)-4'-Phosphopantothenoyl-L-cysteine => Pantetheine 4'-phosphate. (R)-4'-Phosphopantothenoyl-L-cysteine <=> Pantetheine 4'-phosphate + CO2 (R03269, EC 4.1.1.36). Catalysed by phosphopantothenoylcysteine decarboxylase / phosphopantothenate---cysteine ligase: coaBC.
(4) Pantetheine 4'-phosphate => Dephospho-CoA. ATP + Pantetheine 4'-phosphate <=> Diphosphate + Dephospho-CoA (R03035, EC 2.7.7.3). Catalysed by pantetheine-phosphate adenylyltransferase: coaD (T8T21_01110).
(5) Dephospho-CoA => CoA. ATP + Dephospho-CoA <=> ADP + CoA (R00130, EC 2.7.1.24). Catalysed by dephospho-CoA kinase: coaE (T8T21_11335).

Biotin biosynthesis, pimeloyl-ACP/CoA => biotin (module M00123, complete in this genome)
(1) Pimeloyl-[acyl-carrier protein] => 8-Amino-7-oxononanoate. Pimeloyl-[acyl-carrier protein] + L-Alanine <=> 8-Amino-7-oxononanoate + Acyl-carrier protein + CO2 (R10124, EC 2.3.1.47). Catalysed by 8-amino-7-oxononanoate synthase: T8T21_04175.
(2) New starting compound: Pimeloyl-CoA => 8-Amino-7-oxononanoate. Pimeloyl-CoA + L-Alanine <=> 8-Amino-7-oxononanoate + CoA + CO2 (R03210, EC 2.3.1.47). Catalysed by 8-amino-7-oxononanoate synthase: T8T21_04175.
(3) 8-Amino-7-oxononanoate => 7,8-Diaminononanoate. S-Adenosyl-L-methionine + 8-Amino-7-oxononanoate <=> S-Adenosyl-4-methylthio-2-oxobutanoate + 7,8-Diaminononanoate (R03231, EC 2.6.1.62). Catalysed by adenosylmethionine---8-amino-7-oxononanoate aminotransferase: bioA (T8T21_04165).
(4) 7,8-Diaminononanoate => Dethiobiotin. ATP + 7,8-Diaminononanoate + CO2 <=> ADP + Orthophosphate + Dethiobiotin (R03182, EC 6.3.3.3). Catalysed by dethiobiotin synthetase: bioD (T8T21_04170).
(5) Dethiobiotin => Biotin. Dethiobiotin + Sulfur donor + 2 S-Adenosyl-L-methionine + 2 e- + 2 H+ <=> Biotin + 2 L-Methionine + 2 5'-Deoxyadenosine (R01078, EC 2.8.1.6). Catalysed by biotin synthase: bioB (T8T21_04180).

Molybdenum cofactor biosynthesis, GTP => molybdenum cofactor (module M00880, complete in this genome)
(1) GTP => (8S)-3',8-Cyclo-7,8-dihydroguanosine 5'-triphosphate. GTP + S-Adenosyl-L-methionine + Reduced acceptor <=> (8S)-3',8-Cyclo-7,8-dihydroguanosine 5'-triphosphate + 5'-Deoxyadenosine + L-Methionine + Acceptor (R09394, EC 4.1.99.22). Catalysed by GTP 3',8-cyclase: moaA (T8T21_06425).
(2) (8S)-3',8-Cyclo-7,8-dihydroguanosine 5'-triphosphate => Precursor Z. (8S)-3',8-Cyclo-7,8-dihydroguanosine 5'-triphosphate + H2O <=> Precursor Z + Diphosphate (R11372, EC 4.6.1.17). Catalysed by cyclic pyranopterin monophosphate synthase: moaC (T8T21_01255).
(3) Precursor Z => Molybdopterin. Precursor Z + 2 Thiocarboxy-[sulfur-carrier protein] <=> Molybdopterin + 2 Sulfur-carrier protein (R09395, EC 2.8.1.12). Catalysed by molybdopterin synthase catalytic subunit: T8T21_12940.
(4) Molybdopterin => Adenylated molybdopterin. ATP + Molybdopterin <=> Diphosphate + Adenylated molybdopterin (R09726, EC 2.7.7.75). Catalysed by molybdopterin adenylyltransferase: moaB (T8T21_13105).
(5) Adenylated molybdopterin => Molybdoenzyme molybdenum cofactor. Adenylated molybdopterin + Molybdate <=> Molybdoenzyme molybdenum cofactor + AMP + H2O (R09735, EC 2.10.1.1). Catalysed by molybdopterin molybdotransferase: glp (T8T21_01250).

Adenine ribonucleotide biosynthesis, IMP => ADP,ATP (module M00049, complete in this genome)
(1) IMP => N6-(1,2-Dicarboxyethyl)-AMP. GTP + IMP + L-Aspartate <=> GDP + Orthophosphate + N6-(1,2-Dicarboxyethyl)-AMP (R01135, EC 6.3.4.4). Catalysed by adenylosuccinate synthase: T8T21_08790.
(2) N6-(1,2-Dicarboxyethyl)-AMP => AMP. N6-(1,2-Dicarboxyethyl)-AMP <=> Fumarate + AMP (R01083, EC 4.3.2.2). Catalysed by adenylosuccinate lyase: purB (T8T21_05270).
(3) AMP => ADP. ATP + AMP <=> 2 ADP (R00127, EC 2.7.4.3). Catalysed by adenylate kinase: T8T21_12505, T8T21_16020.
(4) ADP => ATP. ATP + NDP <=> ADP + Nucleoside triphosphate (R00331, EC 2.7.4.6). Catalysed by nucleoside-diphosphate kinase: ndk.

C1-unit interconversion, prokaryotes (module M00140, complete in this genome)
(1) Tetrahydrofolate => 5,10-Methylenetetrahydrofolate. 5,10-Methylenetetrahydrofolate + Glycine + H2O <=> Tetrahydrofolate + L-Serine (R00945, EC 2.1.2.1). Catalysed by glycine hydroxymethyltransferase: glyA (T8T21_00025).
(2) 5,10-Methylenetetrahydrofolate <=> 5,10-Methenyltetrahydrofolate. 5,10-Methylenetetrahydrofolate + NADP+ <=> 5,10-Methenyltetrahydrofolate + NADPH (R01220, EC 1.5.1.5). Catalysed by methylenetetrahydrofolate dehydrogenase (NADP+) / methenyltetrahydrofolate cyclohydrolase: folD (T8T21_07170).
(3) 5,10-Methenyltetrahydrofolate <=> 10-Formyltetrahydrofolate. 5,10-Methenyltetrahydrofolate + H2O <=> 10-Formyltetrahydrofolate + H+ (R01655, EC 3.5.4.9). Catalysed by methylenetetrahydrofolate dehydrogenase (NADP+) / methenyltetrahydrofolate cyclohydrolase: folD.
(4) 10-Formyltetrahydrofolate => Tetrahydrofolate. Tetrahydrofolate + Formate + ATP <=> ADP + Orthophosphate + 10-Formyltetrahydrofolate (R00943, EC 6.3.4.3). Catalysed by formate--tetrahydrofolate ligase: T8T21_07180.

Lipoic acid biosynthesis, plants and bacteria, octanoyl-ACP => dihydrolipoyl-E2/H (module M00881, complete in this genome)
(1) Octanoyl-[acp] => [Lipoyl-carrier protein E2]-N6-octanoyl-L-lysine. Octanoyl-[acp] + Lipoyl-carrier protein E2 <=> [Lipoyl-carrier protein E2]-N6-octanoyl-L-lysine + Acyl-carrier protein (R12427, EC 2.3.1.181). Catalysed by lipoyl(octanoyl) transferase: lipB (T8T21_07385).
(2) [Lipoyl-carrier protein E2]-N6-octanoyl-L-lysine => Enzyme N6-(dihydrolipoyl)lysine. [Lipoyl-carrier protein E2]-N6-octanoyl-L-lysine + [Fe-S] cluster scaffold protein carrying a [4Fe-4S]2+ cluster + 2 S-Adenosyl-L-methionine + 2 Reduced [2Fe-2S] ferredoxin + 8 H+ <=> Enzyme N6-(dihydrolipoyl)lysine + [Fe-S] cluster scaffold protein + 2 Hydrogen sulfide + 4 Fe2+ + 2 L-Methionine + 2 5'-Deoxyadenosine + 2 Oxidized [2Fe-2S] ferredoxin (R12423, EC 2.8.1.8). Catalysed by lipoyl synthase: lipA (T8T21_03610).
(3) From the substrate of step 1: Octanoyl-[acp] => [Glycine cleavage system H]-N6-octanoyl-L-lysine. Octanoyl-[acp] + Glycine cleavage system H <=> [Glycine cleavage system H]-N6-octanoyl-L-lysine + Acyl-carrier protein (R12428, EC 2.3.1.181). Catalysed by lipoyl(octanoyl) transferase: lipB.
(4) [Glycine cleavage system H]-N6-octanoyl-L-lysine => Dihydrolipoylprotein. [Glycine cleavage system H]-N6-octanoyl-L-lysine + [Fe-S] cluster scaffold protein carrying a [4Fe-4S]2+ cluster + 2 S-Adenosyl-L-methionine + 2 Reduced [2Fe-2S] ferredoxin + 8 H+ <=> Dihydrolipoylprotein + [Fe-S] cluster scaffold protein + 2 Hydrogen sulfide + 4 Fe2+ + 2 L-Methionine + 2 5'-Deoxyadenosine + 2 Oxidized [2Fe-2S] ferredoxin (R12424, EC 2.8.1.8). Catalysed by lipoyl synthase: lipA.

Glutathione biosynthesis, glutamate => glutathione (module M00118, complete in this genome)
(1) L-Glutamate => gamma-L-Glutamyl-L-cysteine. ATP + L-Glutamate + L-Cysteine <=> ADP + Orthophosphate + gamma-L-Glutamyl-L-cysteine (R00894, EC 6.3.2.2). Catalysed by glutamate---cysteine ligase: T8T21_13145.
(2) gamma-L-Glutamyl-L-cysteine => Glutathione. ATP + gamma-L-Glutamyl-L-cysteine + Glycine <=> ADP + Orthophosphate + Glutathione (R00497, EC 6.3.2.3). Catalysed by glutathione synthase: gshB (T8T21_09270).

Cobalamin biosynthesis, anaerobic, uroporphyrinogen III => sirohydrochlorin => cobyrinate a,c-diamide (module M00924, partly present)
(1) Uroporphyrinogen III => Precorrin 2. 2 S-Adenosyl-L-methionine + Uroporphyrinogen III <=> 2 S-Adenosyl-L-homocysteine + Precorrin 2 (R03194, EC 2.1.1.107). Catalysed by uroporphyrin-III C-methyltransferase / precorrin-2 dehydrogenase / sirohydrochlorin ferrochelatase: T8T21_00515; uroporphyrin-III C-methyltransferase: cobA (T8T21_05125).
(2) Precorrin 2 => Sirohydrochlorin. Precorrin 2 + NAD+ <=> Sirohydrochlorin + NADH + H+ (R03947, EC 1.3.1.76). Catalysed by uroporphyrin-III C-methyltransferase / precorrin-2 dehydrogenase / sirohydrochlorin ferrochelatase: T8T21_00515.
(3) Sirohydrochlorin => Cobalt-sirohydrochlorin. Sirohydrochlorin + Cobalt ion <=> Cobalt-sirohydrochlorin + 2 H+ (R05807, EC 4.99.1.3). Catalysed by sirohydrochlorin cobaltochelatase: T8T21_12050.
(4) Cobalt-sirohydrochlorin => Cobalt-factor III. Cobalt-sirohydrochlorin + S-Adenosyl-L-methionine <=> Cobalt-factor III + S-Adenosyl-L-homocysteine (R05808, EC 2.1.1.151). Catalysed by precorrin-2/cobalt-factor-2 C20-methyltransferase: cobI (T8T21_12065).
(5) Cobalt-factor III => Cobalt-precorrin 4. S-Adenosyl-L-methionine + Cobalt-factor III + Reduced acceptor <=> S-Adenosyl-L-homocysteine + Cobalt-precorrin 4 + Acceptor (R11580, EC 2.1.1.272). Catalysed by cobalt-precorrin 5A hydrolase / cobalt-factor III methyltransferase / precorrin-3B C17-methyltransferase: cobJ (T8T21_12070).
(6) Cobalt-precorrin 4 => Cobalt-precorrin 5A. Cobalt-precorrin 4 + S-Adenosyl-L-methionine <=> Cobalt-precorrin 5A + S-Adenosyl-L-homocysteine (R05810, EC 2.1.1.271). Catalysed by precorrin-4/cobalt-precorrin-4 C11-methyltransferase: cobM (T8T21_12075).
(7) Cobalt-precorrin 5A => Cobalt-precorrin 5B. Cobalt-precorrin 5A + H2O <=> Cobalt-precorrin 5B + Acetaldehyde (R07772, EC 3.7.1.12). Catalysed by cobalt-precorrin 5A hydrolase / cobalt-factor III methyltransferase / precorrin-3B C17-methyltransferase: cobJ.
(8) Cobalt-precorrin 5B => Cobalt-precorrin 6. Cobalt-precorrin 5B + S-Adenosyl-L-methionine <=> Cobalt-precorrin 6 + S-Adenosyl-L-homocysteine (R07773, EC 2.1.1.195). Catalysed by cobalt-precorrin-5B (C1)-methyltransferase: T8T21_05120.
(9) Cobalt-precorrin 6 => Cobalt-dihydro-precorrin 6. Cobalt-precorrin 6 + NADH + H+ <=> Cobalt-dihydro-precorrin 6 + NAD+ (R05812, EC 1.3.1.106). Catalysed by precorrin-6A/cobalt-precorrin-6A reductase: T8T21_05115.
(10) Cobalt-dihydro-precorrin 6 => Cobalt-precorrin 7. Cobalt-dihydro-precorrin 6 + S-Adenosyl-L-methionine <=> Cobalt-precorrin 7 + S-Adenosyl-L-homocysteine + CO2 (R07774, EC 2.1.1.196). Catalysed by precorrin-6B C5,15-methyltransferase / cobalt-precorrin-6B C5,C15-methyltransferase: cbiE (T8T21_12060).
(11) Cobalt-precorrin 7 => Cobalt-precorrin 8. Cobalt-precorrin 7 + S-Adenosyl-L-methionine <=> Cobalt-precorrin 8 + S-Adenosyl-L-homocysteine (R07775, EC 2.1.1.289). Catalysed by precorrin-6B C5,15-methyltransferase / cobalt-precorrin-6B C5,C15-methyltransferase: cbiE.
(12) Cobalt-precorrin 8 <=> Cobyrinate (R05814, EC 5.4.99.60). Catalysed by precorrin-8X/cobalt-precorrin-8 methylmutase: T8T21_12055.
(13) Cobyrinate => Cob(II)yrinate a,c diamide. Cobyrinate + 2 L-Glutamine + 2 ATP + 2 H2O <=> Cob(II)yrinate a,c diamide + 2 L-Glutamate + 2 ADP + 2 Orthophosphate (R05815, EC 6.3.5.11). Catalysed by cobyrinic acid a,c-diamide synthase: T8T21_05130.

Heme biosynthesis, plants and bacteria, glutamate => heme (module M00121, partly present)
(1) L-Glutamate => L-Glutamyl-tRNA(Glu). tRNA(Glu) + L-Glutamate + ATP <=> L-Glutamyl-tRNA(Glu) + Diphosphate + AMP (R05578, EC 6.1.1.17). Catalysed by glutamyl-tRNA synthetase: gltX (T8T21_01235), gltX (T8T21_15305).
(2) L-Glutamyl-tRNA(Glu) => (S)-4-Amino-5-oxopentanoate. Reaction R04109. No gene is listed for this step.
(3) (S)-4-Amino-5-oxopentanoate => 5-Aminolevulinate. Reaction R02272. No gene is listed for this step.
(4) 5-Aminolevulinate => Porphobilinogen. 2 5-Aminolevulinate <=> Porphobilinogen + 2 H2O (R00036, EC 4.2.1.24). Catalysed by porphobilinogen synthase: hemB (T8T21_04365).
(5) Porphobilinogen => Hydroxymethylbilane. 4 Porphobilinogen + H2O <=> Hydroxymethylbilane + 4 Ammonia (R00084, EC 2.5.1.61). Catalysed by hydroxymethylbilane synthase: hemC (T8T21_13495).
(6) Hydroxymethylbilane => Uroporphyrinogen III. Hydroxymethylbilane <=> Uroporphyrinogen III + H2O (R03165, EC 4.2.1.75). Catalysed by uroporphyrinogen-III synthase: T8T21_11120.
(7) Uroporphyrinogen III => Coproporphyrinogen III. Uroporphyrinogen III <=> Coproporphyrinogen III + 4 CO2 (R03197, EC 4.1.1.37). Catalysed by uroporphyrinogen decarboxylase: hemE (T8T21_13490).
(8) Coproporphyrinogen III => Protoporphyrinogen IX. Coproporphyrinogen III + Oxygen <=> Protoporphyrinogen IX + 2 CO2 + 2 H2O (R03220, EC 1.3.3.3). Catalysed by coproporphyrinogen III oxidase: hemF (T8T21_13480). Alternatively: Coproporphyrinogen III + 2 S-Adenosyl-L-methionine <=> Protoporphyrinogen IX + 2 CO2 + 2 L-Methionine + 2 5'-Deoxyadenosine (R06895, EC 1.3.98.3). Catalysed by oxygen-independent coproporphyrinogen III oxidase: hemN (T8T21_17550).
(9) Protoporphyrinogen IX => Protoporphyrin. Protoporphyrinogen IX + 3 Quinone <=> Protoporphyrin + 3 Hydroquinone (R09489, EC 1.3.5.3). Catalysed by menaquinone-dependent protoporphyrinogen oxidase: T8T21_17505. Alternatively: Protoporphyrinogen IX + 3 Acceptor <=> Protoporphyrin + 3 Reduced acceptor (R12605, EC 1.3.99.-). Catalysed by protoporphyrinogen IX oxidase: T8T21_02230, hemJ (T8T21_11320), T8T21_17225.
(10) Protoporphyrin => Heme. Protoporphyrin + Fe2+ <=> Heme + 2 H+ (R00310, EC 4.98.1.1). Catalysed by protoporphyrin/coproporphyrin ferrochelatase: hemH (T8T21_11015).

Cobalamin biosynthesis, cobyrinate a,c-diamide => cobalamin (module M00122, partly present)
(1) Cob(II)yrinate a,c diamide => Adenosyl cobyrinate a,c diamide. 2 ATP + 2 Cob(II)yrinate a,c diamide + [Reduced NADPH---hemoprotein reductase] <=> 2 Triphosphate + 2 Adenosyl cobyrinate a,c diamide + [Oxidized NADPH---hemoprotein reductase] (R12184, EC 2.5.1.17). Catalysed by cob(I)alamin adenosyltransferase: T8T21_12255; cob(I)alamin adenosyltransferase: cobO (T8T21_10215).
(2) Adenosyl cobyrinate a,c diamide => Adenosyl cobyrinate hexaamide. Adenosyl cobyrinate a,c diamide + 4 L-Glutamine + 4 ATP + 4 H2O <=> Adenosyl cobyrinate hexaamide + 4 L-Glutamate + 4 Orthophosphate + 4 ADP (R05225, EC 6.3.5.10). Catalysed by adenosylcobyric acid synthase: T8T21_06860.
(3) Adenosyl cobyrinate hexaamide => Adenosyl cobinamide. ATP + Adenosyl cobyrinate hexaamide + (R)-1-Aminopropan-2-ol <=> ADP + Orthophosphate + Adenosyl cobinamide (R07302, EC 6.3.1.10). Catalysed by cobalamin biosynthesis protein CobC: T8T21_10140; adenosylcobinamide-phosphate synthase: cbiB (T8T21_10145).
(4) Adenosyl cobinamide => Adenosyl cobinamide phosphate. Adenosyl cobinamide + ATP <=> Adenosyl cobinamide phosphate + ADP (R05221, EC 2.7.1.156). Catalysed by adenosylcobinamide kinase / adenosylcobinamide-phosphate guanylyltransferase: cobU (T8T21_09255). Alternatively: Adenosyl cobinamide + GTP <=> Adenosyl cobinamide phosphate + GDP (R06558, EC 2.7.1.156). Catalysed by adenosylcobinamide kinase / adenosylcobinamide-phosphate guanylyltransferase: cobU.
- Alternative to steps 3-4: Adenosyl cobyrinate hexaamide => Adenosyl cobinamide phosphate. Adenosyl cobyrinate hexaamide + D-1-Aminopropan-2-ol O-phosphate + ATP <=> Adenosyl cobinamide phosphate + ADP + Orthophosphate (R06529, EC 6.3.1.10). Catalysed by cobalamin biosynthesis protein CobC: T8T21_10140; adenosylcobinamide-phosphate synthase: cbiB.
(5) Adenosyl cobinamide phosphate => Adenosine-GDP-cobinamide. Adenosyl cobinamide phosphate + GTP <=> Adenosine-GDP-cobinamide + Diphosphate (R05222, EC 2.7.7.62). Catalysed by adenosylcobinamide kinase / adenosylcobinamide-phosphate guanylyltransferase: cobU.
(6) New starting compound: Dimethylbenzimidazole => N1-(5-Phospho-alpha-D-ribosyl)-5,6-dimethylbenzimidazole. Nicotinate D-ribonucleotide + Dimethylbenzimidazole <=> Nicotinate + N1-(5-Phospho-alpha-D-ribosyl)-5,6-dimethylbenzimidazole + H+ (R04148, EC 2.4.2.21). Catalysed by nicotinate-nucleotide--dimethylbenzimidazole phosphoribosyltransferase: cobT (T8T21_08010).
(7) N1-(5-Phospho-alpha-D-ribosyl)-5,6-dimethylbenzimidazole => alpha-Ribazole. Reaction R04594. No gene is listed for this step.
(8) Adenosine-GDP-cobinamide + alpha-Ribazole => Cobamide coenzyme. Cobamide coenzyme + GMP <=> Adenosine-GDP-cobinamide + alpha-Ribazole (R05223, EC 2.7.8.26). Catalysed by adenosylcobinamide-GDP ribazoletransferase: T8T21_08015.

Cobalamin biosynthesis, aerobic, uroporphyrinogen III => precorrin 2 => cobyrinate a,c-diamide (module M00925, partly present)
(1) Uroporphyrinogen III => Precorrin 2. Reaction R03194 (T8T21_00515, cobA), as in step 1 of module M00924.
(2) Precorrin 2 => Precorrin 3A. S-Adenosyl-L-methionine + Precorrin 2 <=> S-Adenosyl-L-homocysteine + Precorrin 3A + H+ (R03948, EC 2.1.1.130). Catalysed by precorrin-2/cobalt-factor-2 C20-methyltransferase: cobI.
(3) Precorrin 3A => Precorrin 3B. Reaction R05217. No gene is listed for this step.
(4) Precorrin 3B => Precorrin 4. S-Adenosyl-L-methionine + Precorrin 3B <=> S-Adenosyl-L-homocysteine + Precorrin 4 (R05180, EC 2.1.1.131). Catalysed by cobalt-precorrin 5A hydrolase / cobalt-factor III methyltransferase / precorrin-3B C17-methyltransferase: cobJ.
(5) Precorrin 4 => Precorrin 5. S-Adenosyl-L-methionine + Precorrin 4 <=> S-Adenosyl-L-homocysteine + Precorrin 5 (R05181, EC 2.1.1.133). Catalysed by precorrin-4/cobalt-precorrin-4 C11-methyltransferase: cobM.
(6) Precorrin 5 => Precorrin 6X. Reaction R05219. No gene is listed for this step.
(7) Precorrin 6X => Precorrin 6Y. Precorrin 6Y + NADP+ <=> Precorrin 6X + NADPH + H+ (R05150, EC 1.3.1.54). Catalysed by precorrin-6A/cobalt-precorrin-6A reductase: T8T21_05115.
(8) Precorrin 6Y => Precorrin 8X. 2 S-Adenosyl-L-methionine + Precorrin 6Y <=> 2 S-Adenosyl-L-homocysteine + Precorrin 8X + CO2 (R05149, EC 2.1.1.132). Catalysed by precorrin-6B C5,15-methyltransferase / cobalt-precorrin-6B C5,C15-methyltransferase: cbiE.
(9) Precorrin 8X <=> Hydrogenobyrinate (R05177, EC 5.4.99.61). Catalysed by precorrin-8X/cobalt-precorrin-8 methylmutase: T8T21_12055.
